One subsystem of GCA_006742065.1 (dienerlab/2026_strain_course), a genome-scale metabolic model of an organism or community that the file does not name: 7 reactions and 2 genes.

1. Acetamide amidohydrolase, EC 3.5.1.4
   H2O + Acetamide -> NH3 + Acetate  (cytosol)
   Genes: AP019716_1_1492 or AP019716_1_344
   KEGG R00321; MetaNetX MNXR95815

2. 2-phenylacetamide amidohydrolase, EC 3.5.1.4
   H2O + H+ + 2-Phenylacetamide -> NH3 + PACT  (cytosol)
   Genes: AP019716_1_1492 or AP019716_1_344
   KEGG R02540; MetaNetX MNXR95813

3. Indole-3-acetamide amidohydrolase, EC 3.5.1.4
   H2O + Indole-3-acetamide -> NH3 + Indoleacetate  (cytosol)
   Genes: AP019716_1_1492 or AP019716_1_344
   KEGG R03096; MetaNetX MNXR95814

4. 4-Guanidinobutanamide amidohydrolase, EC 3.5.1.4
   H2O + 4-Guanidinobutanamide -> NH3 + 4-Guanidinobutanoate  (cytosol)
   Genes: AP019716_1_1492 or AP019716_1_344
   KEGG R03180; MetaNetX MNXR95812

5. AMID5, EC 3.5.1.4
   H2O + Acrylamide -> NH3 + Acrylate  (cytosol)
   Genes: AP019716_1_1492 or AP019716_1_344
   KEGG R05551; MetaNetX MNXR95816

6. Acylamide aminohydrolase, EC 3.5.1.4
   H2O + Benzamide -> NH3 + Benzoate  (cytosol)
   Genes: AP019716_1_1492 or AP019716_1_344
   KEGG R05590; MetaNetX MNXR109702

7. Monocarboxylic acid amide amidohydrolase, EC 3.5.1.4
   H2O + Monocarboxylic acid amide -> NH3 + Carboxylic acid  (cytosol)
   Genes: AP019716_1_1492 or AP019716_1_344
   KEGG R03909; MetaNetX MNXR108518

Genes: AP019716_1_1492, AP019716_1_344

Subsystem: indole-3-acetate biosynthesis III (bacteria)